Path2Models BMID000000142325: Fructose and mannose metabolism
Organism: Listeria monocytogenes serotype 4a (strain M7)
21 reactions and 51 genes.
The model assigns no subsystems; reactions are grouped by the KEGG pathway of their KEGG reaction, so a group may be only a fragment of its pathway. Arrows are two-way because the pipeline did not curate directions.

1. D-fructose-1,6-bisphosphate D-glyceraldehyde-3-phosphate-lyase (glycerone-phosphate-forming), EC 4.1.2.13
   D-fructofuranose 1,6-bisphosphate(4-) <-> D-glyceraldehyde 3-phosphate + glycerone phosphate  (intracellular)
   Genes: LMM7_0389 or LMM7_2235 or LMM7_2236 or LMM7_2598
   KEGG R01068, R01070

2. D-glyceraldehyde-3-phosphate aldose-ketose-isomerase, EC 5.3.1.1
   glycerone phosphate <-> D-glyceraldehyde 3-phosphate  (intracellular)
   Genes: LMM7_0374 or LMM7_2499
   KEGG R01015

3. D-Fructose 1-phosphate D-glyceraldehyde-3-phosphate-lyase, EC 4.1.2.13
   D-glyceraldehyde + glycerone phosphate <-> D-fructofuranose 1-phosphate(2-)  (intracellular)
   Genes: LMM7_0389 or LMM7_2235 or LMM7_2236 or LMM7_2598
   KEGG R02568

4. Protein-N(pai)-phosphohistidine:sugar N(pai)-phosphotransferase, EC 2.7.1.69
   2 H(+) + Protein histidine + D-fructofuranose 1-phosphate(2-) <-> beta-D-fructofuranose + Protein N(pi)-phospho-L-histidine  (intracellular)
   Genes: LMM7_0387 or LMM7_0388 or LMM7_0424 or LMM7_0425 or LMM7_0426 or LMM7_0449 or LMM7_0450 or LMM7_0451 or LMM7_2237 or LMM7_2238 or LMM7_2239 or LMM7_2373 or LMM7_2844
   KEGG R03232

5. Protein-N(pai)-phosphohistidine:sugar N(pai)-phosphotransferase, EC 2.7.1.69
   2 H(+) + Protein histidine + D-sorbitol-6-phosphate <-> D-mannitol + Protein N(pi)-phospho-L-histidine  (intracellular)
   Genes: LMM7_2914 or LMM7_2916
   KEGG R02704

6. Protein-N(pai)-phosphohistidine:sugar N(pai)-phosphotransferase, EC 2.7.1.69
   2 H(+) + D-mannopyranose 6-phosphate(2-) + Protein histidine <-> D-mannopyranose + Protein N(pi)-phospho-L-histidine  (intracellular)
   Genes: LMM7_0021 or LMM7_0022 or LMM7_0023 or LMM7_0024 or LMM7_0132 or LMM7_0133 or LMM7_0134 or LMM7_0806 or LMM7_0807 or LMM7_0808 or LMM7_0809 or LMM7_2085 or LMM7_2088 or LMM7_2089 or LMM7_2090
   KEGG R02630

7. Protein-N(pai)-phosphohistidine:sugar N(pai)-phosphotransferase, EC 2.7.1.69
   2 H(+) + D-glucitol 6-phosphate + Protein histidine <-> D-glucitol + Protein N(pi)-phospho-L-histidine  (intracellular)
   Genes: LMM7_0572 or LMM7_0573 or LMM7_0574
   KEGG R05820

8. D-Glucitol:NAD+ 2-oxidoreductase, EC 1.1.1.12, 1.1.1.14, 1.1.1.15, 1.1.1.9
   H(+) + NADH(2-) + beta-D-fructofuranose <-> D-glucitol + NAD(+)  (intracellular)
   Genes: LMM7_0528
   KEGG R00875

9. ATP:D-mannose 6-phosphotransferase, EC 2.7.1.1, 2.7.1.7
   H(+) + D-mannopyranose 6-phosphate(2-) + ADP <-> D-mannopyranose + ATP  (intracellular)
   Genes: LMM7_0021 or LMM7_0022 or LMM7_0023 or LMM7_0024 or LMM7_0132 or LMM7_0133 or LMM7_0134 or LMM7_0806 or LMM7_0807 or LMM7_0808 or LMM7_0809 or LMM7_2085 or LMM7_2088 or LMM7_2089 or LMM7_2090
   KEGG R01326

10. ATP:D-fructose 6-phosphotransferase, EC 2.7.1.1, 2.7.1.4
   H(+) + ADP + beta-D-fructofuranose 6-phosphate(2-) <-> beta-D-fructofuranose + ATP  (intracellular)
   Genes: LMM7_0845
   KEGG R00760, R00867

11. ATP:D-fructose 1-phosphotransferase, EC 2.7.1.3
   H(+) + ADP + D-fructofuranose 1-phosphate(2-) <-> beta-D-fructofuranose + ATP  (intracellular)
   Genes: LMM7_0387 or LMM7_0388 or LMM7_0424 or LMM7_0425 or LMM7_0426 or LMM7_0449 or LMM7_0450 or LMM7_0451 or LMM7_2237 or LMM7_2238 or LMM7_2239 or LMM7_2373 or LMM7_2844
   KEGG R00866

12. ATP:D-fructose-1-phosphate 6-phosphotransferase, EC 2.7.1.56
   H(+) + D-fructofuranose 1,6-bisphosphate(4-) + ADP <-> ATP + D-fructofuranose 1-phosphate(2-)  (intracellular)
   Genes: LMM7_2194 or LMM7_2374
   KEGG R02071

13. L-Rhamnulose-1-phosphate lactaldehyde-lyase, EC 4.1.2.19
   (S)-lactaldehyde + glycerone phosphate <-> L-rhamnulose 1-phosphate(2-)  (intracellular)
   Genes: LMM7_2968
   KEGG R02263

14. ATP:L-rhamnulose 1-phosphotransferase, EC 2.7.1.5
   H(+) + L-rhamnulose 1-phosphate(2-) + ADP <-> L-rhamnulose + ATP  (intracellular)
   Genes: LMM7_2970
   KEGG R03014

15. L-Rhamnose ketol-isomerase, EC 5.3.1.14
   L-rhamnulose <-> L-rhamnopyranose  (intracellular)
   Genes: LMM7_2969
   KEGG R02437

16. L-Fuculose-1-phosphate lactaldehyde-lyase, EC 4.1.2.17
   (S)-lactaldehyde + glycerone phosphate <-> L-fuculose 1-phosphate(2-)  (intracellular)
   Genes: LMM7_2193
   KEGG R02262

17. ATP:D-fructose-6-phosphate 1-phosphotransferase, EC 2.7.1.11
   H(+) + D-fructofuranose 1,6-bisphosphate(4-) + ADP <-> ATP + beta-D-fructofuranose 6-phosphate(2-)  (intracellular)
   Genes: LMM7_1657 or LMM7_0859
   KEGG R00756, R04779

18. D-Fructose-1,6-bisphosphate 1-phosphohydrolase, EC 3.1.3.11
   H2O + D-fructofuranose 1,6-bisphosphate(4-) <-> beta-D-fructofuranose 6-phosphate(2-) + phosphate  (intracellular)
   Genes: LMM7_0859 or LMM7_1657
   KEGG R00762, R04780

19. D-mannose-6-phosphate aldose-ketose-isomerase, EC 5.3.1.8
   beta-D-fructofuranose 6-phosphate(2-) <-> D-mannopyranose 6-phosphate(2-)  (intracellular)
   Genes: LMM7_2212
   KEGG R00772, R01819

20. D-mannose 6-phosphate 1,6-phosphomutase, EC 5.4.2.8
   alpha-D-mannose 1-phosphate(2-) <-> D-mannopyranose 6-phosphate(2-)  (intracellular)
   Genes: LMM7_0896
   KEGG R01818

21. diphosphate:D-fructose-6-phosphate 1-phosphotransferase, EC 2.7.1.90
   H(+) + D-fructofuranose 1,6-bisphosphate(4-) + phosphate <-> diphosphate(3-) + beta-D-fructofuranose 6-phosphate(2-)  (intracellular)
   Genes: LMM7_0859 or LMM7_1657
   KEGG R00764, R02073